One subsystem of AGORA2 Enterococcus faecium 9830091 5, a genome-scale metabolic model of Enterococcus faecium 9830091 5, version 2.01: 9 reactions and 9 genes.

reaction | equation | compartment | EC | gene rule | PMID
acyl-carrier protein synthase | apoprotein + CoA → acyl carrier protein + H+ + adenosine 3,5-bismonophosphate(4-) | cytosol | 2.7.8.7 | SGG_RS04245 | -
2-dehydropantoate 2-reductase | 2-Dehydropantoate + H+ + NADPH → NADP+ + (R)-Pantoate | cytosol | 1.1.1.169 | 1157433.3.2301.peg | -
Pantothenate Kinase | ATP + (R)-Pantothenate → D-4-Phosphopantothenate + ADP + H+ | cytosol | 2.7.1.33 | 1157433.3.44_7.peg | -
Phosphopantothenate-Cysteine Ligase | D-4-Phosphopantothenate + ATP + L-cysteine → N-((R)-4-Phosphopantothenoyl)-L-cysteine + AMP + H+ + Diphosphate | cytosol | 6.3.2.-, 6.3.2.5 | SGG_RS14335 or SGG_RS14340 | -
Phosphopantothenoylcysteine Decarboxylase | N-((R)-4-Phosphopantothenoyl)-L-cysteine + H+ → CO2 + Pantetheine 4-phosphate | cytosol | 4.1.1.36 | 1157433.3.2260.peg | -
Phosphopantetheine Adenylyltransferase (Ec 2.7.7.3) | ATP + H+ + Pantetheine 4-phosphate → Dephospho-CoA + Diphosphate | cytosol | - | 1157433.3.1232_15.peg | -
Dephospho Coenzyme A Kinase | ATP + Dephospho-CoA → ADP + CoA + H+ | cytosol | 2.7.1.24 | 1157433.3.895_12.peg | -
ATP:Pantothenate 4-Phosphotransferase | ATP + pantetheine ⇌ ADP + H+ + Pantetheine 4-phosphate | cytosol | 2.7.1.33 | 1157433.3.44_7.peg | -
(R)-4-Phosphopantothenate:L-Cysteine Ligase Ec:6.3.2.5 | D-4-Phosphopantothenate + CTP + L-cysteine → N-((R)-4-Phosphopantothenoyl)-L-cysteine + CMP + H+ + Diphosphate | cytosol | 6.3.2.5 | 1157433.3.2259.peg | -

Subsystem: CoA synthesis